AGORA2 Campylobacter coli 317 04: Methionine and cysteine metabolism
Organism: Campylobacter coli 317 04
21 reactions and 20 genes.

- 5 Methyltetrahydropteroyltri L glutamate + S-Adenosyl-L-homocysteine + H+ <=> S-Adenosyl-L-methionine + Tetrahydropteroyltri L glutamate in the cytosol. Methyltransferase (EC 2.1.1.-), encoded by CCO71_RS03185.
- 3 S-Adenosyl-L-methionine <=> 3 5-Methylthioadenosine + 4 H+ + Nicotianamine in the cytosol. S-adenosyl-L-methionine:S-adenosyl-L-methionine 3-amino-3-carboxypropyltransferase, encoded by CCO71_RS07090.
- Acetyl-CoA + L-homoserine <=> O-Acetyl-L-homoserine + CoA in the cytosol. homoserine O-trans-acetylase (EC 2.3.1.31), encoded by 887300.3.859.peg.
- O-Acetyl-L-homoserine + Hydrogen sulfide => Acetate + H+ + L-homocysteine in the cytosol. O-acetylhomoserine (thiol)-lyase (EC 2.5.1.49), encoded by 887300.3.856.peg.
- O-Acetyl-L-homoserine + Reduced thioredoxin + thiosulfate(2-) <=> Acetate + H+ + L-homocysteine + Sulfite + Oxidized thioredoxin in the cytosol. O-Acetyl-L-homoserine acetate-lyase (EC 2.5.1.49), encoded by CCO71_RS04230.
- O-Acetyl-L-serine + Reduced thioredoxin + thiosulfate(2-) <=> Acetate + L-cysteine + H+ + Sulfite + Oxidized thioredoxin in the cytosol. cysteine synthase (Thiosulfate) (EC 2.5.1.47), encoded by CCO71_RS07090.
- L-cysteine + H2O => Hydrogen sulfide + Ammonium + Pyruvate in the cytosol. Cysteine Desulfhydrase (EC 4.4.1.1), encoded by CCO71_RS05615 or WP_002825787.1.
- O-Acetyl-L-serine + Hydrogen sulfide => Acetate + L-cysteine + H+ in the cytosol. cysteine synthase (EC 2.5.1.47), encoded by 887300.3.1449_5.peg.
- Hydrogen sulfide + O-Succinyl-L-homoserine => H+ + L-homocysteine + Succinate in the cytosol. O-succinylhomoserine lyase (H2S), irreversible (EC 4.2.99.9), encoded by CCO71_RS04230.
- L-homocysteine + L-serine => L-cystathionine + H2O in the cytosol. Cystathionine Beta-Synthase (EC 4.2.1.22), encoded by 887300.3.1449_5.peg.
- L-cystathionine + H2O => L-homocysteine + Ammonium + Pyruvate in the cytosol. cystathionine b-lyase (EC 4.4.1.8), encoded by 887300.3.1137_18.peg.
- 5-Methyltetrahydrofolate + L-homocysteine => H+ + L-methionine + 5,6,7,8-Tetrahydrofolate in the cytosol. Methionine Synthase (EC 2.1.1.13), no gene assigned.
- ATP + H2O + L-methionine => S-Adenosyl-L-methionine + phosphate + Diphosphate in the cytosol. Methionine Adenosyltransferase (EC 2.5.1.6), encoded by CCO71_RS06715.
- L-Methionine Sulfoxide + Reduced thioredoxin <=> H2O + L-methionine + Oxidized thioredoxin in the cytosol. L-methionine-S-oxide reductase, reversible (EC 1.8.4.13, 1.8.4.14), encoded by CCO71_RS03500.
- 5 Methyltetrahydropteroyltri L glutamate + L-homocysteine => L-methionine + Tetrahydropteroyltri L glutamate in the cytosol. 5 methyltetrahydropteroyltriglutamate homocysteine S methyltransferase (EC 2.1.1.14), encoded by 887300.3.435_20.peg or 887300.3.639_18.peg.
- 3-mercaptopyruvate + Sulfite => Pyruvate + thiosulfate(2-) in the cytosol. 3-Mercaptopyruvate:Cyanide Sulfurtransferase (EC 2.8.1.2), encoded by CCO71_RS04465 or WP_002825509.1.
- 3-Mercaptolactate + NAD+ <=> H+ + 3-mercaptopyruvate + NADH in the cytosol. 3-Mercaptolactate:NAD+ Oxidoreductase (EC 1.1.1.27), encoded by CCO71_RS03355.
- hydrogen cyanide + 3-mercaptopyruvate => H+ + Pyruvate + thiocyanate in the cytosol. 3-Mercaptopyruvate Sulfurtransferase (EC 2.8.1.2), encoded by WP_002825509.1 or CCO71_RS04465.
- S-Ribosyl-L-homocysteine => 4,5-dihydroxy-2,3-pentanedione + L-homocysteine in the cytosol. S-ribosylhomocysteine cleavage enzyme (EC 4.4.1.21), encoded by CCO71_RS03200 or WP_002825290.1.
- Acetyl-CoA + L-serine => O-Acetyl-L-serine + CoA in the cytosol. Serine acetyltransferase (EC 2.3.1.30), encoded by 887300.3.1558_1.peg.
- L-serine => Ammonium + Pyruvate in the cytosol. L-Serine Ammonia-Lyase Ec:4.3.1.17, encoded by CCO71_RS08185 and CCO71_RS08185.